Alanine, aspartate and glutamate metabolism in Clostridium sp. MD294
Subsystem of Clostridium_sp__ASF356_SEED_model (gregmedlock/bagm), a genome-scale metabolic model of Clostridium sp. MD294. It holds 11 reactions and 14 genes.
The model file names no subsystems; reactions are grouped by the subsystem or pathway that their identifiers have in BiGG, VMH, KEGG or MetaCyc, so a group may be only a fragment of its pathway.

reaction | equation | compartment | EC | gene rule | PMID
rxn00345_c0: N-Acetyl-L-aspartate amidohydrolase | H2O + N-Acetyl-L-aspartate <-> Acetate + L-Aspartate | cytosol_0 | 3.5.1.15 | fig|97138.36.peg.1469 | -
rxn00416_c0: L-aspartate:L-glutamine amido-ligase (AMP-forming) | H2O + ATP + L-Aspartate + L-Glutamine -> PPi + AMP + L-Glutamate + 2 H+ + L-Asparagine | cytosol_0 | 6.3.5.4 | fig|97138.36.peg.2345 | -
rxn00182_c0: L-Glutamate:NAD+ oxidoreductase (deaminating) | H2O + NAD + L-Glutamate <-> NADH + NH3 + 2-Oxoglutarate + H+ | cytosol_0 | 1.4.1.2, 1.4.1.3, 1.4.1.4 | fig|97138.36.peg.797 | -
rxn00184_c0: L-Glutamate:NADP+ oxidoreductase (deaminating) | H2O + NADP + L-Glutamate <-> NADPH + NH3 + 2-Oxoglutarate + H+ | cytosol_0 | 1.4.1.3, 1.4.1.4 | fig|97138.36.peg.1224 or fig|97138.36.peg.797 | -
rxn00260_c0: L-Aspartate:2-oxoglutarate aminotransferase | 2-Oxoglutarate + L-Aspartate <-> L-Glutamate + Oxaloacetate | cytosol_0 | 2.6.1.1 | fig|97138.36.peg.624 or fig|97138.36.peg.2499 or fig|97138.36.peg.518 or fig|97138.36.peg.1995 | -
rxn00187_c0: L-Glutamate:ammonia ligase (ADP-forming) | ATP + NH3 + L-Glutamate -> ADP + Phosphate + L-Glutamine + H+ | cytosol_0 | 6.3.1.2 | fig|97138.36.peg.1897 | -
rxn00189_c0: L-Glutamine amidohydrolase | H2O + L-Glutamine -> NH3 + L-Glutamate | cytosol_0 | 3.5.1.2, 3.5.1.38, 6.3.5.4 | fig|97138.36.peg.1020 | -
rxn01434_c0: L-Citrulline:L-aspartate ligase (AMP-forming) | ATP + L-Aspartate + Citrulline <-> PPi + AMP + 2 H+ + L-Argininosuccinate | cytosol_0 | 6.3.4.5 | fig|97138.36.peg.1148 | -
rxn00802_c0: 2 Nomega L argininosuccinate arginine lyase fumarate forming | L-Argininosuccinate <-> L-Arginine + Fumarate | cytosol_0 | 4.3.2.1 | fig|97138.36.peg.1149 | -
rxn00272_c0: L-Alanine:glyoxylate aminotransferase | L-Alanine + Glyoxalate <-> Pyruvate + Glycine | cytosol_0 | 2.6.1.44 | unknown gene and fig|97138.36.peg.773 | -
rxn00113_c0: Carbon dioxide ammonia ligase ADP forming carbamate phosphorylating | H2O + 2 ATP + CO2 + NH3 <-> 2 ADP + Phosphate + 3 H+ + Carbamoylphosphate | cytosol_0 | 6.3.4.16, 6.3.4.16- | fig|97138.36.peg.1494 | -